Pathway: Inositol phosphate metabolism - Francisella tularensis subsp. tularensis TIGB03
KEGG pathway ftg00562
Organism: Francisella tularensis subsp. tularensis TIGB03 (Prokaryotes > Bacteria > other Gammaproteobacteria > Francisella)
Genes are placed on KEGG's reference pathway by orthology. The organism may not use every step.
Class: Metabolism > Carbohydrate metabolism

## Reactions
- 1D-myo-Inositol 3-phosphate => myo-Inositol. 1D-myo-Inositol 3-phosphate + H2O <=> myo-Inositol + Orthophosphate (R01187, EC 3.1.3.25). Catalysed by myo-inositol-1(or 4)-monophosphatase: suhB (FTU_1406).
- 1-Phosphatidyl-D-myo-inositol => Inositol 1-phosphate. 1-Phosphatidyl-D-myo-inositol + H2O <=> Inositol 1-phosphate + 1,2-Diacyl-sn-glycerol (R03332, EC 3.1.4.3). Catalysed by phospholipase C: acpA (FTU_0207).
- Inositol 1-phosphate => myo-Inositol. Inositol 1-phosphate + H2O <=> myo-Inositol + Orthophosphate (R01185, EC 3.1.3.25). Catalysed by myo-inositol-1(or 4)-monophosphatase: suhB.
- Glycerone phosphate => D-Glyceraldehyde 3-phosphate. D-Glyceraldehyde 3-phosphate <=> Glycerone phosphate (R01015, EC 5.3.1.1). Catalysed by triosephosphate isomerase (TIM): tpiA (FTU_0076).
- myo-Inositol 4-phosphate => myo-Inositol. myo-Inositol 4-phosphate + H2O <=> myo-Inositol + Orthophosphate (R01186, EC 3.1.3.25). Catalysed by myo-inositol-1(or 4)-monophosphatase: suhB.
